1235997.0 (lanl/friendlyNets): Galactose metabolism
Organism: Hydrobacter penzbergensis
8 reactions and 8 genes.
The model file names no subsystems; reactions are grouped by the subsystem or pathway that their identifiers have in BiGG, VMH, KEGG or MetaCyc, so a group may be only a fragment of its pathway.

1. ATP:D-tagatose-6-phosphate 1-phosphotransferase, EC 2.7.1.11, 2.7.1.144, 2.7.1.56
   D-Tagatose 6-phosphate + ATP → D-Tagatose 1,6-biphosphate + ADP + H+  (cytosol)
   Genes: SDX39941.1

2. UDPglucose 4-epimerase, EC 5.1.3.2
   UDP-glucose ⇌ UDP-galactose  (cytosol)
   Genes: SDX10176.1 or SDW53908.1 or SDW85239.1

3. N-Acetyl-D-galactosamine 6-phosphate amidohydrolase, EC 3.5.1.25
   N-Acetyl-D-galactosamine 6-phosphate + H2O ⇌ D-Galactosamine 6-phosphate + Acetate  (cytosol)
   Genes: SDX35390.1

4. a-galactosidase (stachyose), EC 3.2.1.22
   Stachyose + H2O → Galactose + Melitose  (cytosol)
   Genes: SDW21546.1 or SDW74997.1

5. melibiose galactohydrolase, EC 3.2.1.22
   Melibiose + H2O ⇌ D-Glucose + Galactose  (cytosol)
   Genes: SDW21546.1 or SDW74997.1

6. ATP:D-galactose 1-phosphotransferase, EC 2.7.1.6
   ATP + Galactose → D-Galactose 1-phosphate + ADP + H+  (cytosol)
   Genes: SDW80996.1

7. Raffinose galactohydrolase, EC 3.2.1.22
   Melitose + H2O → Sucrose + Galactose  (cytosol)
   Genes: SDW21546.1 or SDW74997.1

8. rxn03838, EC 3.2.1.22
   Manninotriose + H2O → Galactose + Melibiose  (cytosol)
   Genes: SDW21546.1 or SDW74997.1

Genes: SDX39941.1, SDX10176.1, SDW53908.1, SDW85239.1, SDW21546.1, SDW74997.1, SDX35390.1, SDW80996.1